Reactions with no subsystem in Rubeoparvulum massiliense mt6
Subsystem of EMBL GEMs Rubeoparvulum massiliense mt6, a genome-scale metabolic model of Rubeoparvulum massiliense mt6. It holds 10 reactions and 8 genes.

- (S)-3-Hydroxydodecanoyl-CoA <-> H2O + Trans Dodec 2 enoyl CoA in the cytosol. 3 hydroxyacyl CoA dehydratase  3 hydroxydodecanoyl CoA, encoded by WP_048600524.1 or WP_048602599.1.
- Reduced FMN + Nicotinamide adenine dinucleotide phosphate -> FMN + H+ + Nicotinamide adenine dinucleotide phosphate - reduced in the cytosol. NAD(P)H-flavin oxidoreductase (EC 1.5.1.39), encoded by WP_048601761.1.
- Acetoacetyl-CoA + H+ + Nicotinamide adenine dinucleotide - reduced <-> Nicotinamide adenine dinucleotide + S 3 Hydroxybutyryl CoA in the cytosol. 3 hydroxyacyl CoA dehydrogenase  acetoacetyl CoA, encoded by WP_048601294.1 or WP_048601695.1.
- S 3 Hydroxybutyryl CoA <-> Crotonoyl-CoA + H2O in the cytosol. 3 hydroxyacyl CoA dehydratase  3 hydroxybutanoyl CoA, encoded by WP_048600524.1 or WP_048602599.1.
- 5-Formamido-1-(5-phospho-D-ribosyl)imidazole-4-carboxamide -> H2O + IMP in the cytosol. IMP cyclohydrolase (EC 3.5.4.10), encoded by WP_048600855.1.
- 3-Oxotetradecanoyl-CoA + Coenzyme A -> Acetyl-CoA + Dodecanoyl-CoA (n-C12:0CoA) in the cytosol. 3-ketoacyl-CoA thiolase (EC 2.3.1.9), no gene assigned.
- 3-Phospho-D-glyceroyl phosphate + ADP <-> 3-Phospho-D-glycerate + ATP in the cytosol. Phosphoglycerate kinase, encoded by WP_048601320.1.
- 3-Phospho-D-glycerate <-> D-Glycerate 2-phosphate in the cytosol. Phosphoglycerate mutase (EC 5.4.2.12), encoded by WP_048600773.1.
- 2 Reduced glutathione + S-Sulfo-L-cysteine <-> L-Cysteine + Oxidized glutathione + H+ + Sulfite in the cytosol. SCYSSL, no gene assigned.
- 0.000215957 10-Formyltetrahydrofolate + 0.497466 L-Alanine + 0.000215957 S-Adenosyl-L-methionine + 0.286451 L-Arginine + 0.233442 L-Asparagine + 0.233442 L-Aspartate + 52.4155 ATP + 0.00504062 Calcium + 0.00504062 Chloride + 0.000557809 Coenzyme A + 9.68419e-05 Co2+ + 0.129292 CTP + 0.000686609 Cu2+ + 0.0886878 L-Cysteine + 0.0253397 DATP + 0.0261638 DCTP + 0.0261638 DGTP + 0.0253397 DTTP + 0.000215957 Flavin adenine dinucleotide oxidized + 0.00650293 Fe2+ + 0.00756142 Fe3+ + 0.254849 L-Glutamine + 0.254849 L-Glutamate + 0.59329 Glycine + 0.208303 GTP + 47.0666 H2O + 0.0917461 L-Histidine + 0.281354 L-Isoleucine + 0.189029 Potassium + 0.436303 L-Leucine + 0.332324 L-Lysine + 0.148832 L-Methionine + 0.00840103 Magnesium + 0.000215957 5,10-Methylenetetrahydrofolate + 0.000669178 Mn2+ + 9.68419e-05 Menaquinol 8 + 0.00177318 Nicotinamide adenine dinucleotide + 0.000432883 Nicotinamide adenine dinucleotide phosphate + 0.179414 L-Phenylalanine + 0.214074 L-Proline + 0.000215957 Pyridoxal 5'-phosphate + 0.000215957 Riboflavin + 0.208977 L-Serine + 0.004201 Sulfate + 0.000215957 5,6,7,8-Tetrahydrofolate + 0.000215957 Thiamine diphosphate + 0.245675 L-Threonine + 0.0550478 L-Tryptophan + 0.133541 L-Tyrosine + 0.0968419 Undecaprenyl-diphospho-N-acetylmuramoyl-(N-acetylglucosamine)-L-ala-D-glu-meso-2,6-diaminopimeloyl-D-ala-D-ala + 0.139553 UTP + 0.409798 L-Valine + 0.000330231 Zinc -> 52.2462 ADP + 52.2462 H+ + 52.242 Phosphate + 0.749462 Diphosphate in the cytosol. Biomass reaction, no gene assigned.

Genes: WP_048600524.1, WP_048602599.1, WP_048601761.1, WP_048601294.1, WP_048601695.1, WP_048600855.1, WP_048601320.1, WP_048600773.1